One subsystem of Path2Models BMID000000142167, a genome-scale metabolic model of Crinalium epipsammum PCC 9333: 24 reactions and 22 genes.
The model assigns no subsystems; reactions are grouped by the KEGG pathway of their KEGG reaction, so a group may be only a fragment of its pathway. Arrows are two-way because the pipeline did not curate directions.

reaction | equation | compartment | EC | gene rule | PMID
ATP:L-aspartate 4-phosphotransferase | ATP + L-aspartate(1-) ⇌ 4-phosphonato-L-aspartic acid(2-) + ADP | intracellular | 2.7.2.4 | Cri9333_1096 | -
L-Aspartate-4-semialdehyde:NADP+ oxidoreductase (phosphorylating) | H(+) + 4-phosphonato-L-aspartic acid(2-) + NADPH ⇌ L-aspartate 4-semialdehyde + NADP(+) + phosphate | intracellular | 1.2.1.11 | Cri9333_3952 | -
L-Homoserine:NAD+ oxidoreductase | H(+) + NADH(2-) + L-aspartate 4-semialdehyde ⇌ L-homoserine zwitterion + NAD(+) | intracellular | 1.1.1.3 | Cri9333_3052 | -
L-homoserine:NADP+ oxidoreductase | H(+) + L-aspartate 4-semialdehyde + NADPH ⇌ L-homoserine zwitterion + NADP(+) | intracellular | 1.1.1.3 | Cri9333_3052 | -
3-Mercaptolactate:NAD+ oxidoreductase | H(+) + NADH(2-) + 3-mercaptopyruvate ⇌ NAD(+) + 3-Mercaptolactate | intracellular | 1.1.1.27 | Cri9333_2988 | -
5-Methylthio-5-deoxy-D-ribose-1-phosphate ketol-isomerase | S-methyl-5-thio-alpha-D-ribose 1-phosphate(2-) ⇌ S-methyl-5-thio-D-ribulose 1-phosphate(2-) | intracellular | 5.3.1.23 | Cri9333_0233 | -
S-methyl-5'-thioadenosine:phosphate S-methyl-5-thio-alpha-D-ribosyl-transferase | adenine + S-methyl-5-thio-alpha-D-ribose 1-phosphate(2-) ⇌ 5'-S-methyl-5'-thioadenosine + phosphate | intracellular | 2.4.2.28 | Cri9333_3385 | -
S-adenosylmethioninamine:putrescine 3-aminopropyltransferase | H(+) + spermidine(3+) + 5'-S-methyl-5'-thioadenosine ⇌ putrescine + S-adenosylmethioninaminium | intracellular | 2.5.1.16 | Cri9333_4306 | -
S-adenosyl-L-methionine carboxy-lyase [(5-deoxy-5-adenosyl)(3-aminopropyl)methylsulfonium-forming] | H(+) + S-adenosyl-L-methionine ⇌ CO(2) + S-adenosylmethioninaminium | intracellular | 4.1.1.50 | Cri9333_4303 | -
S-adenosylmethioninamine:spermidine 3-aminopropyltransferase | H(+) + 5'-S-methyl-5'-thioadenosine + spermine(4+) ⇌ spermidine(3+) + S-adenosylmethioninaminium | intracellular | 2.5.1.16, 2.5.1.22 | Cri9333_4306 | -
S-Adenosyl-L-homocysteine hydrolase | S-adenosyl-L-homocysteine + H2O ⇌ homocysteine zwitterion + adenosine | intracellular | 3.3.1.1 | Cri9333_1067 | -
5-Methyltetrahydrofolate:L-homocysteine S-methyltransferase | L-methionine zwitterion + (6S)-5,6,7,8-tetrahydrofolate ⇌ homocysteine zwitterion + 5-methyltetrahydrofolate(2-) | intracellular | 2.1.1.13, 2.1.1.14 | Cri9333_0042 | -
S-Adenosyl-L-methionine:L-homocysteine S-methyltransferase | H(+) + S-adenosyl-L-homocysteine + L-methionine zwitterion ⇌ homocysteine zwitterion + S-adenosyl-L-methionine | intracellular | 2.1.1.-, 2.1.1.10 | Cri9333_0042 | -
ATP:L-methionine S-adenosyltransferase | H2O + ATP + L-methionine zwitterion ⇌ diphosphate(3-) + S-adenosyl-L-methionine + phosphate | intracellular | 2.5.1.6 | Cri9333_2273 | -
S-Adenosyl-L-methionine:DNA (cytosine-5-)-methyltransferase | H(+) + a DNA 5-methylcytosine + S-adenosyl-L-homocysteine ⇌ DNA-Cytosines + S-adenosyl-L-methionine | intracellular | 2.1.1.37 | Cri9333_1489 or Cri9333_2278 or Cri9333_2554 or Cri9333_3880 or Cri9333_4579 | -
Trimethylaminoacetate:L-homosysteine S-methyltransferase | homocysteine zwitterion + betaine ⇌ N,N-dimethylglycine zwitterion + L-methionine zwitterion | intracellular | 2.1.1.5 | Cri9333_0042 | -
5-Methyltetrahydropteroyltri-L-glutamate:L-homocysteine S-methyltransferase | homocysteine zwitterion + 5-methyltetrahydropteroyltri-L-glutamate(4-) ⇌ tetrahydropteroyltri-L-glutamate(4-) + L-methionine zwitterion | intracellular | 2.1.1.14 | Cri9333_0042 | -
O3-acetyl-L-serine:hydrogen-sulfide 2-amino-2-carboxyethyltransferase | acetate + L-cysteine zwitterion ⇌ O-acetyl-L-serine zwitterion + hydrogen sulfide | intracellular | 2.5.1.47, 2.5.1.49, 2.5.1.65, 4.2.99.8 | Cri9333_1780 or Cri9333_3332 or Cri9333_4370 | -
acetyl-CoA:L-serine O-acetyltransferase | CoA + O-acetyl-L-serine zwitterion ⇌ acetyl-CoA(4-) + L-serine | intracellular | 2.3.1.30 | Cri9333_3621 | -
L-cysteate:2-oxoglutarate aminotransferase | 2-oxoglutarate + L-cysteate(1-) ⇌ 3-sulfonatopyruvate(2-) + L-glutamate | intracellular | 2.6.1.1 | Cri9333_0088 | -
3-sulfino-L-alanine:2-oxoglutarate aminotransferase | 2-oxoglutarate + 3-sulfino-L-alanine ⇌ 3-sulfinyl-pyruvate + L-glutamate | intracellular | 2.6.1.-, 2.6.1.1 | Cri9333_0088 | -
L-Cysteine:2-oxoglutarate aminotransferase | 2-oxoglutarate + L-cysteine zwitterion ⇌ 3-mercaptopyruvate + L-glutamate | intracellular | 2.6.1.1, 2.6.1.3 | Cri9333_0088 | -
3-Mercaptopyruvate:cyanide sulfurtransferase | pyruvate + trioxidosulfanidosulfate(1-) ⇌ 3-mercaptopyruvate + HSO(3)(-) | intracellular | 2.8.1.2 | Cri9333_1255 | -
L-cysteine:2-oxoglutarate aminotransferase | 2-oxoglutarate + L-cysteine zwitterion ⇌ 3-mercaptopyruvate + glutamate(1-) | intracellular | 2.6.1.1 | Cri9333_0088 | -

Subsystem: Cysteine and methionine metabolism